One subsystem of GCA_001729785.1 (dienerlab/2026_strain_course), a genome-scale metabolic model of an organism or community that the file does not name: 5 reactions and 7 genes.

reaction | equation | compartment | EC | gene rule | PMID
glutamine racemase | L-Glutamine <-> D-Glutamine | cytosol | 5.1.1.10, 5.1.1.1 | CP017183_1_1833 or CP017183_1_1899 or CP017183_1_2530 or CP017183_1_299 or CP017183_1_3485 or CP017183_1_3643 or CP017183_1_3762 | -
serine racemase | L-Serine <-> D-Serine | cytosol | 5.1.1.10, 5.1.1.1 | CP017183_1_1833 or CP017183_1_1899 or CP017183_1_2530 or CP017183_1_299 or CP017183_1_3485 or CP017183_1_3643 or CP017183_1_3762 | -
ornithine racemase | Ornithine <-> D-Ornithine | cytosol | 5.1.1.10, 5.1.1.1 | CP017183_1_1833 or CP017183_1_1899 or CP017183_1_2530 or CP017183_1_299 or CP017183_1_3485 or CP017183_1_3643 or CP017183_1_3762 | -
2-Amino-3-mercaptopropionic acid racemase | L-Cysteine <-> D-Cysteine | cytosol | 5.1.1.10, 5.1.1.1 | CP017183_1_1833 or CP017183_1_1899 or CP017183_1_2530 or CP017183_1_299 or CP017183_1_3485 or CP017183_1_3643 or CP017183_1_3762 | -
amino-acid racemase | L-Amino acid <-> D-Amino acid | cytosol | 5.1.1.10, 5.1.1.1 | CP017183_1_1833 or CP017183_1_1899 or CP017183_1_2530 or CP017183_1_299 or CP017183_1_3485 or CP017183_1_3643 or CP017183_1_3762 | -

Genes: CP017183_1_1833, CP017183_1_1899, CP017183_1_2530, CP017183_1_299, CP017183_1_3485, CP017183_1_3643, CP017183_1_3762

Subsystem: staphylopine biosynthesis